Nucleotides and nucleic acids in an organism or community that the file does not name
Subsystem of SRR9206489.asm1 (Gibbons-Lab/2021_microbiome_course_data), a genome-scale metabolic model of an organism or community that the file does not name. It holds 7 reactions and 3 genes.
The model file names no subsystems; reactions are grouped by the subsystem or pathway that their identifiers have in BiGG, VMH, KEGG or MetaCyc, so a group may be only a fragment of its pathway.

1. 3  nucleotidase  3  AMP, EC 3.1.3.6
   3 AMP + H2O <=> Adenosine + Phosphate  (cytosol)
   Genes: k141_74_38
   Rhea 27898, 27899; KEGG R01562; MetaNetX MNXR94935

2. 3  nucleotidase  3  UMP, EC 3.1.3.6
   3 UMP + H2O <=> Phosphate + Uridine  (cytosol)
   Genes: k141_74_38
   Rhea 27890, 27891; KEGG R01877; MetaNetX MNXR94932

3. 3  nucleotidase  3  cMP, EC 3.1.3.6
   3 CMP + H2O <=> Cytidine + Phosphate  (cytosol)
   Genes: k141_74_38
   Rhea 27894, 27895; KEGG R02370; MetaNetX MNXR94934

4. 3  nucleotidase  guanosine 3  phosphate, EC 3.1.3.6
   Guanosine 3 phosphate + H2O <=> Guanosine + Phosphate  (cytosol)
   Genes: k141_74_38
   Rhea 27862, 27863; KEGG R02148; MetaNetX MNXR94936

5. Deoxycytidine kinase, EC 2.7.1.145, 2.7.1.213, 2.7.1.74
   ATP + Deoxycytidine => ADP + DCMP + H+  (cytosol)
   Genes: k141_72_80
   Rhea 46040, 46041; KEGG R01666; MetaNetX MNXR95433

6. Phosphoribosylformylglycinamidine synthase, EC 6.3.5.3
   ATP + N2-Formyl-N1-(5-phospho-D-ribosyl)glycinamide + L-Glutamine + H2O => ADP + 2-(Formamido)-N1-(5-phospho-D-ribosyl)acetamidine + L-Glutamate + 2 H+ + Phosphate  (cytosol)
   Genes: k141_112_13
   Rhea 17129, 17130; MetaNetX MNXR138721

7. Uricase, EC 1.7.3.3
   2 H2O + O2 + Urate => Allantoin + CO2 + Hydrogen peroxide  (cytosol)
   Rhea 30651, 30652; MetaNetX MNXR105159

Genes: k141_74_38, k141_72_80, k141_112_13